Cofactor and Prosthetic Group Biosynthesis in an organism or community that the file does not name
Subsystem of P3_E10 (Mvgnu/glyclact), a genome-scale metabolic model of an organism or community that the file does not name. It holds 150 reactions and 174 genes.
The model file names no subsystems; reactions are grouped by the subsystem or pathway that their identifiers have in BiGG, VMH, KEGG or MetaCyc, so a group may be only a fragment of its pathway.

1. P-aminobenzoyl-glutamate hydrolase (4ABZGLUH)
   4-aminobenzoyl-glutamate + H2O <-> 4-Aminobenzoate + L-Glutamate  (cytosol)
   Genes: CIOKGNMK_02148 and CIOKGNMK_02149

2. Dihydropteroate synthase (DHPS2), EC 2.5.1.15
   4-Aminobenzoate + 6-hydroxymethyl-dihydropterin pyrophosphate -> Dihydropteroate + Diphosphate  (cytosol)
   Genes: CIOKGNMK_02017

3. Dihydrofolate synthase (DHFS), EC 6.3.2.12, 6.3.2.17
   ATP + Dihydropteroate + L-Glutamate -> ADP + 7,8-Dihydrofolate + H+ + Phosphate  (cytosol)
   Genes: CIOKGNMK_01861

4. Dihydrofolate reductase (DHFR), EC 1.5.1.3
   7,8-Dihydrofolate + H+ + Nicotinamide adenine dinucleotide phosphate - reduced <-> Nicotinamide adenine dinucleotide phosphate + 5,6,7,8-Tetrahydrofolate  (cytosol)
   Genes: CIOKGNMK_00597 or CIOKGNMK_02584

5. Gamma-glutamylcysteine synthetase (GLUCYS), EC 6.3.2.2
   ATP + L-Cysteine + L-Glutamate -> ADP + Gamma-L-Glutamyl-L-cysteine + H+ + Phosphate  (cytosol)
   Genes: CIOKGNMK_04981

6. Glutathione synthetase (GTHS), EC 6.3.2.3
   ATP + Gamma-L-Glutamyl-L-cysteine + Glycine -> ADP + Reduced glutathione + H+ + Phosphate  (cytosol)
   Genes: CIOKGNMK_04605

7. Formaldehyde glutathione ligase (spontaneous) (FALGTHLs), EC 4.4.1.22
   Formaldehyde + Reduced glutathione <-> Hydroxymethylglutathione  (cytosol)
   Genes: none (spontaneous)

8. Formaldehyde dehydrogenase (FALDH2), EC 1.1.1.284
   Hydroxymethylglutathione + Nicotinamide adenine dinucleotide <-> S-Formylglutathione + H+ + Nicotinamide adenine dinucleotide - reduced  (cytosol)
   Genes: CIOKGNMK_01738

9. S-Formylglutathione hydralase (SFGTHi), EC 3.1.2.12
   S-Formylglutathione + H2O -> Formate + Reduced glutathione + H+  (cytosol)
   Genes: CIOKGNMK_01739

10. Glutathione oxidoreductase (GTHOr), EC 1.8.1.7
   Oxidized glutathione + H+ + Nicotinamide adenine dinucleotide phosphate - reduced <-> 2 Reduced glutathione + Nicotinamide adenine dinucleotide phosphate  (cytosol)
   Genes: CIOKGNMK_03715

11. Glutamyl-tRNA synthetase (GLUTRS), EC 6.1.1.17, 6.1.1.24
   ATP + L-Glutamate + TRNA (Glu) -> AMP + L-Glutamyl-tRNA(Glu) + Diphosphate  (cytosol)
   Genes: CIOKGNMK_02675 or CIOKGNMK_05032

12. Glutamyl-tRNA reductase (GLUTRR), EC 1.2.1.70
   L-Glutamyl-tRNA(Glu) + H+ + Nicotinamide adenine dinucleotide phosphate - reduced -> L-Glutamate 1-semialdehyde + Nicotinamide adenine dinucleotide phosphate + TRNA (Glu)  (cytosol)
   Genes: CIOKGNMK_03095

13. Glutamate-1-semialdehyde aminotransferase (G1SAT), EC 5.4.3.8
   L-Glutamate 1-semialdehyde <-> 5-Amino-4-oxopentanoate  (cytosol)
   Genes: CIOKGNMK_02685

14. Porphobilinogen synthase (PPBNGS), EC 4.2.1.24
   2 5-Amino-4-oxopentanoate -> 2 H2O + H+ + Porphobilinogen  (cytosol)
   Genes: CIOKGNMK_03733

15. Hydroxymethylbilane synthase (HMBS), EC 2.5.1.61, 4.3.1.8
   H2O + 4 Porphobilinogen -> Hydroxymethylbilane + 4 Ammonium  (cytosol)
   Genes: CIOKGNMK_02315

16. Uroporphyrinogen-III synthase (UPP3S), EC 4.2.1.75
   Hydroxymethylbilane -> H2O + Uroporphyrinogen III  (cytosol)
   Genes: CIOKGNMK_02316

17. Uroporphyrinogen methyltransferase (UPP3MT), EC 2.1.1.107
   2 S-Adenosyl-L-methionine + Uroporphyrinogen III -> 2 S-Adenosyl-L-homocysteine + Dihydrosirohydrochlorin + H+  (cytosol)
   Genes: CIOKGNMK_02317 or CIOKGNMK_03072 or CIOKGNMK_03787 or CIOKGNMK_04658

18. Sirohydrochlorin dehydrogenase (NAD) (SHCHD2), EC 1.3.1.76
   Dihydrosirohydrochlorin + Nicotinamide adenine dinucleotide -> H+ + Nicotinamide adenine dinucleotide - reduced + Sirohydrochlorin  (cytosol)
   Genes: CIOKGNMK_03787 or CIOKGNMK_04658

19. Sirohydrochlorin ferrochelatase (SHCHF), EC 4.99.1.4
   Fe2+ + Sirohydrochlorin -> 3 H+ + Siroheme  (cytosol)
   Genes: CIOKGNMK_03072 or CIOKGNMK_03787 or CIOKGNMK_04658

20. Uroporphyrinogen decarboxylase (uroporphyrinogen III) (UPPDC1), EC 4.1.1.37
   4 H+ + Uroporphyrinogen III -> 4 CO2 + Coproporphyrinogen III  (cytosol)
   Genes: CIOKGNMK_04945

21. Coproporphyrinogen oxidase (O2 required) (CPPPGO), EC 1.3.3.3
   Coproporphyrinogen III + 2 H+ + O2 -> 2 CO2 + 2 H2O + Protoporphyrinogen IX  (cytosol)
   Genes: CIOKGNMK_04251

22. Protoporphyrinogen oxidase (aerobic) (PPPGO), EC 1.3.3.4
   1.5 O2 + Protoporphyrinogen IX -> 3 H2O + Protoporphyrin  (cytosol)
   Genes: CIOKGNMK_02272 or CIOKGNMK_02318 or CIOKGNMK_03093

23. Ferrochelatase (FCLT), EC 4.99.1.1
   Fe2+ + Protoporphyrin -> 2 H+ + Protoheme  (cytosol)
   Genes: CIOKGNMK_03124 or CIOKGNMK_03832

24. Heme O synthase (HEMEOS), EC 2.5.1.-
   Farnesyl diphosphate + H2O + Protoheme -> Heme O C49H56FeN4O5 + Diphosphate  (cytosol)
   Genes: CIOKGNMK_02878

25. Protoporphyrinogen oxidase (anaerobic) (PPPGO3), EC 1.3.3.4
   3 Fumarate + Protoporphyrinogen IX -> Protoporphyrin + 3 Succinate  (cytosol)
   Genes: CIOKGNMK_02272

26. Oxygen Independent coproporphyrinogen-III oxidase (CPPPGO2), EC 1.3.98.3, 1.3.99.22
   2 S-Adenosyl-L-methionine + Coproporphyrinogen III -> 2 CO2 + 2 5'-Deoxyadenosine + 2 L-Methionine + Protoporphyrinogen IX  (cytosol)
   Genes: CIOKGNMK_03589 or CIOKGNMK_04612

27. 5'-deoxyadenosine nuclosidase (5DOAN)
   5'-Deoxyadenosine + H2O -> 5'-deoxyribose + Adenine  (cytosol)
   Genes: CIOKGNMK_02689

28. GSEALD
   L-Glutamate 1-semialdehyde + H2O + Nicotinamide adenine dinucleotide phosphate -> L-Glutamate + 2 H+ + Nicotinamide adenine dinucleotide phosphate - reduced  (cytosol)

29. O-Phospho-4-hydroxy-L-threonine:2-oxoglutarate aminotransferase (OHPBAT), EC 2.6.1.52
   L-Glutamate + 2-Oxo-3-hydroxy-4-phosphobutanoate <-> 2-Oxoglutarate + O-Phospho-4-hydroxy-L-threonine  (cytosol)
   Genes: CIOKGNMK_01319

30. 4-Hydroxy-L-threonine synthase (4HTHRS), EC 4.2.3.1
   H2O + O-Phospho-4-hydroxy-L-threonine -> 4-Hydroxy-L-threonine + Phosphate  (cytosol)
   Genes: CIOKGNMK_02563

31. 4-Hydroxy-L-threonine kinase (4HTHRK), EC 2.7.1
   4-Hydroxy-L-threonine + ATP -> ADP + H+ + O-Phospho-4-hydroxy-L-threonine  (cytosol)
   Genes: CIOKGNMK_02562

32. Pyridoxine 5'-phosphate synthase (PDX5PS)
   1-deoxy-D-xylulose 5-phosphate + Nicotinamide adenine dinucleotide + O-Phospho-4-hydroxy-L-threonine -> CO2 + 2 H2O + H+ + Nicotinamide adenine dinucleotide - reduced + Pyridoxine 5'-phosphate + Phosphate  (cytosol)
   Genes: (CIOKGNMK_02588 and CIOKGNMK_03271) or (CIOKGNMK_02659 and CIOKGNMK_03271)

33. Pyridoxine 5'-phosphate oxidase (PDX5POi), EC 1.4.3.5
   O2 + Pyridoxine 5'-phosphate -> Hydrogen peroxide + Pyridoxal 5'-phosphate  (cytosol)
   Genes: CIOKGNMK_04881

34. D-alanine transaminase (ALATA_D2)
   D-Alanine + Pyridoxal 5'-phosphate -> Pyridoxamine 5'-phosphate + Pyruvate  (cytosol)
   Genes: CIOKGNMK_01297 or CIOKGNMK_03256 or (CIOKGNMK_01297 and CIOKGNMK_03256)

35. Pyridoxamine 5'-phosphate oxidase (PYAM5PO), EC 1.4.3.5
   H2O + O2 + Pyridoxamine 5'-phosphate -> Hydrogen peroxide + Ammonium + Pyridoxal 5'-phosphate  (cytosol)
   Genes: CIOKGNMK_04881

36. Alanine transaminase (ALATA_L2)
   L-Alanine + Pyridoxal 5'-phosphate -> Pyridoxamine 5'-phosphate + Pyruvate  (cytosol)
   Genes: CIOKGNMK_01297 or CIOKGNMK_03256 or (CIOKGNMK_01297 and CIOKGNMK_03256)

37. 1-deoxy-D-xylulose 5-phosphate synthase (DXPS), EC 2.2.1.7
   Glyceraldehyde 3-phosphate + H+ + Pyruvate -> CO2 + 1-deoxy-D-xylulose 5-phosphate  (cytosol)
   Genes: CIOKGNMK_02867

38. 1-deoxy-D-xylulose reductoisomerase (DXPRIi), EC 1.1.1.267
   1-deoxy-D-xylulose 5-phosphate + H+ + Nicotinamide adenine dinucleotide phosphate - reduced -> 2-C-methyl-D-erythritol 4-phosphate + Nicotinamide adenine dinucleotide phosphate  (cytosol)
   Genes: CIOKGNMK_02704

39. 2-C-methyl-D-erythritol 4-phosphate cytidylyltransferase (MEPCT), EC 2.7.7.60
   2-C-methyl-D-erythritol 4-phosphate + CTP + H+ -> 4-(cytidine 5'-diphospho)-2-C-methyl-D-erythritol + Diphosphate  (cytosol)
   Genes: CIOKGNMK_04652

40. 4-(cytidine 5'-diphospho)-2-C-methyl-D-erythritol kinase (CDPMEK), EC 2.7.1.148
   4-(cytidine 5'-diphospho)-2-C-methyl-D-erythritol + ATP -> 2-phospho-4-(cytidine 5'-diphospho)-2-C-methyl-D-erythritol + ADP + H+  (cytosol)
   Genes: CIOKGNMK_03098

41. 2-C-methyl-D-erythritol 2,4-cyclodiphosphate synthase (MECDPS), EC 4.6.1.12
   2-phospho-4-(cytidine 5'-diphospho)-2-C-methyl-D-erythritol -> 2-C-methyl-D-erythritol 2,4-cyclodiphosphate + CMP  (cytosol)
   Genes: CIOKGNMK_04651

42. 2C-methyl-D-erythritol 2,4 cyclodiphosphate dehydratase (MECDPDH2)
   2-C-methyl-D-erythritol 2,4-cyclodiphosphate + Nicotinamide adenine dinucleotide - reduced -> 1-hydroxy-2-methyl-2-(E)-butenyl 4-diphosphate + H2O + Nicotinamide adenine dinucleotide  (cytosol)
   Genes: CIOKGNMK_03238

43. 1-hydroxy-2-methyl-2-(E)-butenyl 4-diphosphate reductase (dmpp) (DMPPS), EC 1.17.1.2
   1-hydroxy-2-methyl-2-(E)-butenyl 4-diphosphate + H+ + Nicotinamide adenine dinucleotide - reduced -> Dimethylallyl diphosphate + H2O + Nicotinamide adenine dinucleotide  (cytosol)
   Genes: CIOKGNMK_01322 or CIOKGNMK_02578

44. Dimethylallyltranstransferase (DMATT), EC 2.5.1.1
   Dimethylallyl diphosphate + Isopentenyl diphosphate -> Geranyl diphosphate + Diphosphate  (cytosol)
   Genes: CIOKGNMK_02868 or CIOKGNMK_03042

45. Geranyltranstransferase (GRTT), EC 2.5.1.10
   Geranyl diphosphate + Isopentenyl diphosphate -> Farnesyl diphosphate + Diphosphate  (cytosol)
   Genes: CIOKGNMK_02868 or CIOKGNMK_03042

46. Octaprenyl pyrophosphate synthase (OCTDPS), EC 2.5.1.90
   Farnesyl diphosphate + 5 Isopentenyl diphosphate -> All-trans-Octaprenyl diphosphate + 5 Diphosphate  (cytosol)
   Genes: CIOKGNMK_02042

47. Hydroxybenzoate octaprenyltransferase (HBZOPT), EC 2.5.1.39
   4-Hydroxybenzoate + All-trans-Octaprenyl diphosphate -> 3-Octaprenyl-4-hydroxybenzoate + Diphosphate  (cytosol)
   Genes: CIOKGNMK_02207

48. Octaprenyl-hydroxybenzoate decarboxylase (OPHBDC), EC 4.1.1.98
   3-Octaprenyl-4-hydroxybenzoate + H+ -> 2-Octaprenylphenol + CO2  (cytosol)
   Genes: CIOKGNMK_01857 or CIOKGNMK_02279 or (CIOKGNMK_01857 and CIOKGNMK_02279)

49. 2-Octaprenylphenol hydroxylase (OPHHX)
   2-Octaprenylphenol + 0.5 O2 -> 2-Octaprenyl-6-hydroxyphenol  (cytosol)
   Genes: CIOKGNMK_02286

50. 2-Octaprenylphenol hydroxylase (NADPH) (OPHHXy)
   2-Octaprenylphenol + H+ + Nicotinamide adenine dinucleotide phosphate - reduced + O2 -> 2-Octaprenyl-6-hydroxyphenol + H2O + Nicotinamide adenine dinucleotide phosphate  (cytosol)
   Genes: CIOKGNMK_04208

51. Undecaprenyl diphosphate synthase (UDCPDPS), EC 2.5.1.31
   Farnesyl diphosphate + 8 Isopentenyl diphosphate + H+ -> 8 Diphosphate + Undecaprenyl diphosphate  (cytosol)
   Genes: CIOKGNMK_02705

52. Isopentenyl-diphosphate D-isomerase (IPDDI), EC 5.3.3.2
   Isopentenyl diphosphate <-> Dimethylallyl diphosphate  (cytosol)
   Genes: CIOKGNMK_01199 or CIOKGNMK_01846

53. 1-hydroxy-2-methyl-2-(E)-butenyl 4-diphosphate reductase (ipdp) (IPDPS), EC 1.17.1.2
   1-hydroxy-2-methyl-2-(E)-butenyl 4-diphosphate + H+ + Nicotinamide adenine dinucleotide - reduced -> H2O + Isopentenyl diphosphate + Nicotinamide adenine dinucleotide  (cytosol)
   Genes: CIOKGNMK_01322 or CIOKGNMK_02578

54. Thiazole phosphate synthesis (THZPSN)
   ATP + L-Cysteine + 1-deoxy-D-xylulose 5-phosphate + L-Tyrosine -> 4-Hydroxy-benzyl alcohol + 4-Methyl-5-(2-phosphoethyl)-thiazole + L-Alanine + AMP + CO2 + H2O + H+ + Diphosphate  (cytosol)
   Genes: CIOKGNMK_00037 or CIOKGNMK_00038 or CIOKGNMK_02864 or CIOKGNMK_04694 or (CIOKGNMK_00039 and CIOKGNMK_02870 and CIOKGNMK_03248) or (CIOKGNMK_00038 and CIOKGNMK_00039 and CIOKGNMK_02870 and CIOKGNMK_02871) or (CIOKGNMK_00038 and CIOKGNMK_00039 and CIOKGNMK_02870 and CIOKGNMK_03248)

55. Thiamine-phosphate diphosphorylase (TMPPP), EC 2.5.1.3
   2-Methyl-4-amino-5-hydroxymethylpyrimidine diphosphate + 4-Methyl-5-(2-phosphoethyl)-thiazole + H+ -> Diphosphate + Thiamin monophosphate  (cytosol)
   Genes: CIOKGNMK_04950

56. Thiamine-phosphate kinase (TMPK), EC 2.7.4.16
   ATP + Thiamin monophosphate -> ADP + Thiamine diphosphate  (cytosol)
   Genes: CIOKGNMK_02864 or CIOKGNMK_02870

57. Thiamin pyrophosphatase (TDP), EC 3.6.1.-, 3.6.1.15
   H2O + Thiamine diphosphate -> H+ + Phosphate + Thiamin monophosphate  (cytosol)
   Genes: CIOKGNMK_01514

58. 8-amino-7-oxononanoate synthase (AOXSr), EC 2.3.1.47
   L-Alanine + H+ + Pimeloyl-CoA <-> 8-Amino-7-oxononanoate + CO2 + Coenzyme A  (cytosol)
   Genes: CIOKGNMK_01160

59. Adenosylmethionine-8-amino-7-oxononanoate transaminase (AMAOTr), EC 2.6.1.62
   8-Amino-7-oxononanoate + S-Adenosyl-L-methionine <-> S-Adenosyl-4-methylthio-2-oxobutanoate + 7,8-Diaminononanoate  (cytosol)
   Genes: CIOKGNMK_00087 or CIOKGNMK_01158

60. Dethiobiotin synthase (DBTS), EC 6.3.3.3
   ATP + CO2 + 7,8-Diaminononanoate -> ADP + Dethiobiotin + 3 H+ + Phosphate  (cytosol)
   Genes: CIOKGNMK_00925 or CIOKGNMK_01162

61. Biotin synthase (BTS4), EC 2.8.1.6
   S-Adenosyl-L-methionine + Dethiobiotin + Sulfur -> Biotin + 5'-Deoxyadenosine + H+ + L-Methionine  (cytosol)
   Genes: CIOKGNMK_01159

62. Pyridoxal 5-phosphate phosphatase (PYDXPP), EC 3.1.3.74
   H2O + Pyridoxal 5'-phosphate -> Phosphate + Pyridoxal  (cytosol)
   Genes: CIOKGNMK_01155 or CIOKGNMK_02298 or CIOKGNMK_02897 or CIOKGNMK_04770

63. Pyridoxal kinase (PYDXK), EC 2.7.1.35
   ATP + Pyridoxal -> ADP + H+ + Pyridoxal 5'-phosphate  (cytosol)
   Genes: CIOKGNMK_04883

64. Pyridoxine 5-phosphate phosphatase (PDXPP), EC 3.1.3.74
   H2O + Pyridoxine 5'-phosphate -> Phosphate + Pyridoxine  (cytosol)
   Genes: CIOKGNMK_01155

65. Pyridoxine kinase (PYDXNK), EC 2.7.1.35
   ATP + Pyridoxine -> ADP + H+ + Pyridoxine 5'-phosphate  (cytosol)
   Genes: CIOKGNMK_04883

66. 4-amino-4-deoxychorismate synthase (ADCS), EC 2.6.1.85
   Chorismate + L-Glutamine -> 4-amino-4-deoxychorismate + L-Glutamate  (cytosol)
   Genes: CIOKGNMK_03796 and CIOKGNMK_03972

67. 4-aminobenzoate synthase (ADCL), EC 4.1.3.38
   4-amino-4-deoxychorismate -> 4-Aminobenzoate + H+ + Pyruvate  (cytosol)
   Genes: CIOKGNMK_01485 or CIOKGNMK_02208

68. Adenosyl cobinamide kinase (ADOCBIK), EC 2.7.1.156
   Adenosyl cobinamide + ATP -> Adenosyl cobinamide phosphate + ADP + H+  (cytosol)
   Genes: CIOKGNMK_01496

69. S-adenosylmethione:2-demthylmenaquinole methyltransferase (menaquinone 8) (AMMQLT8), EC 2.1.1.163
   2-Demethylmenaquinol 8 + S-Adenosyl-L-methionine -> S-Adenosyl-L-homocysteine + H+ + Menaquinol 8  (cytosol)
   Genes: CIOKGNMK_02288 or CIOKGNMK_03283

70. S-adenosylmethione:2-demethylmenaquinone methyltransferase (AMMQT8_2)
   2-Demethylmenaquinone 8 + S-Adenosyl-L-methionine -> S-Adenosyl-L-homocysteine + H+ + Menaquinone 8  (cytosol)
   Genes: CIOKGNMK_02288

71. L-aspartate oxidase (ASPO4)
   L-Aspartate + Menaquinone 8 -> H+ + Iminoaspartate + Menaquinol 8  (cytosol)
   Genes: CIOKGNMK_03282

72. Quinolinate synthase (QULNS), EC 2.5.1.72
   Dihydroxyacetone phosphate + Iminoaspartate -> 2 H2O + Phosphate + Quinolinate  (cytosol)
   Genes: CIOKGNMK_01138

73. Nicotinate-nucleotide diphosphorylase (carboxylating) (NNDPR), EC 2.4.2.19
   2 H+ + 5-Phospho-alpha-D-ribose 1-diphosphate + Quinolinate -> CO2 + Nicotinate D-ribonucleotide + Diphosphate  (cytosol)
   Genes: CIOKGNMK_02637

74. 4-amino-2-methyl-5-phosphomethylpyrimidine synthetase (AMPMS2)
   5-amino-1-(5-phospho-D-ribosyl)imidazole + H2O + Nicotinamide adenine dinucleotide -> 4-Amino-2-methyl-5-phosphomethylpyrimidine + 2 Formate + 3 H+ + Nicotinamide adenine dinucleotide - reduced  (cytosol)
   Genes: CIOKGNMK_04949

75. Phosphomethylpyrimidine kinase (PMPK), EC 2.7.4.7
   4-Amino-2-methyl-5-phosphomethylpyrimidine + ATP -> 2-Methyl-4-amino-5-hydroxymethylpyrimidine diphosphate + ADP  (cytosol)
   Genes: CIOKGNMK_01714

76. 2-Methyl-4-amino-5-hydroxymethylpyrimidine diphosphatase (2MAHMP)
   2-Methyl-4-amino-5-hydroxymethylpyrimidine diphosphate + H2O -> 4-Amino-2-methyl-5-phosphomethylpyrimidine + H+ + Phosphate  (cytosol)
   Genes: CIOKGNMK_01514 or CIOKGNMK_02897

77. Aspartate 1-decarboxylase (ASP1DC), EC 4.1.1.11, 4.1.1.15
   L-Aspartate + H+ -> Beta-Alanine + CO2  (cytosol)
   Genes: CIOKGNMK_02670

78. Pantothenate synthase (PANTS), EC 6.3.2.1
   Beta-Alanine + ATP + (R)-Pantoate -> AMP + H+ + (R)-Pantothenate + Diphosphate  (cytosol)
   Genes: CIOKGNMK_02671

79. Pantothenate kinase (PNTK), EC 2.7.1.33
   ATP + (R)-Pantothenate -> D-4'-Phosphopantothenate + ADP + H+  (cytosol)
   Genes: CIOKGNMK_05023

80. Phosphopantothenate-cysteine ligase (PPNCL2), EC 6.3.2.5
   D-4'-Phosphopantothenate + CTP + L-Cysteine -> N-((R)-4-Phosphopantothenoyl)-L-cysteine + CMP + H+ + Diphosphate  (cytosol)
   Genes: CIOKGNMK_03552

81. Phosphopantothenoylcysteine decarboxylase (PPCDC), EC 4.1.1.36
   N-((R)-4-Phosphopantothenoyl)-L-cysteine + H+ -> CO2 + Pantetheine 4'-phosphate  (cytosol)
   Genes: CIOKGNMK_03552

82. Pantetheine-phosphate adenylyltransferase (PTPATi), EC 2.7.7.3
   ATP + H+ + Pantetheine 4'-phosphate -> Dephospho-CoA + Diphosphate  (cytosol)
   Genes: CIOKGNMK_03547

83. Dephospho-CoA kinase (DPCOAK), EC 2.7.1.24
   ATP + Dephospho-CoA -> ADP + Coenzyme A + H+  (cytosol)
   Genes: CIOKGNMK_02632

84. L-aspartate oxidase (ASPO3)
   L-Aspartate + Ubiquinone-8 -> H+ + Iminoaspartate + Ubiquinol-8  (cytosol)
   Genes: CIOKGNMK_03282

85. L-aspartate oxidase (ASPO5), EC 1.5.99
   L-Aspartate + Fumarate -> H+ + Iminoaspartate + Succinate  (cytosol)
   Genes: CIOKGNMK_03282

86. L-aspartate oxidase (ASPO6), EC 1.4.3.16
   L-Aspartate + O2 -> Hydrogen peroxide + H+ + Iminoaspartate  (cytosol)
   Genes: CIOKGNMK_03282

87. 6-carboxyhexanoate-CoA ligase (CHCOAL), EC 6.2.1.14
   ATP + Coenzyme A + Pimelate -> AMP + Pimeloyl-CoA + Diphosphate  (cytosol)

88. Chorismate pyruvate lyase (CHRPL), EC 4.1.3.40
   Chorismate -> 4-Hydroxybenzoate + Pyruvate  (cytosol)
   Genes: CIOKGNMK_01485 or CIOKGNMK_02208

89. Cob I yrinate a c diamide adenosyltransferase 1 (COB1NDAAT1)
   ATP + Cob-I-yrinate-a-c-diamide + H+ <-> Adenosyl-cobyrinate-a-c-diamide + Inorganic triphosphate  (cytosol)
   Genes: CIOKGNMK_00374 or CIOKGNMK_01035

90. Cob I yrinate a c diamide adenosyltransferase 2 (COB1NDAAT2)
   ATP + Cob-I-yrinate-a-c-diamide + H2O -> Adenosyl-cobyrinate-a-c-diamide + Phosphate + Diphosphate  (cytosol)

91. 3,4-Dihydroxy-2-butanone-4-phosphate synthase (DB4PS), EC 4.1.99.12
   D-Ribulose 5-phosphate -> 3,4-dihydroxy-2-butanone 4-phosphate + Formate  (cytosol)
   Genes: CIOKGNMK_04088

92. Riboflavin synthase (RBFSa), EC 2.5.1.78, 2.5.1.9
   4-(1-D-Ribitylamino)-5-aminouracil + 3,4-dihydroxy-2-butanone 4-phosphate -> 6,7-Dimethyl-8-(1-D-ribityl)lumazine + 2 H2O + Phosphate  (cytosol)
   Genes: CIOKGNMK_00034 or CIOKGNMK_02862 or CIOKGNMK_04857

93. Riboflavin synthase (RBFSb), EC 2.5.1.9
   2 6,7-Dimethyl-8-(1-D-ribityl)lumazine -> 4-(1-D-Ribitylamino)-5-aminouracil + Riboflavin C17H20N4O6  (cytosol)
   Genes: CIOKGNMK_00034 or CIOKGNMK_02862 or CIOKGNMK_04857

94. Flavin reductase (FLVR), EC 1.5.1.30, 1.5.1.41
   H+ + Nicotinamide adenine dinucleotide phosphate - reduced + Riboflavin C17H20N4O6 -> Nicotinamide adenine dinucleotide phosphate + Reduced riboflavin  (cytosol)
   Genes: CIOKGNMK_02278 or (CIOKGNMK_04662 and CIOKGNMK_04663)

95. Flavin reductase (NAD) (FLVRx), EC 1.5.1.36, 1.5.1.41
   H+ + Nicotinamide adenine dinucleotide - reduced + Riboflavin C17H20N4O6 -> Nicotinamide adenine dinucleotide + Reduced riboflavin  (cytosol)
   Genes: CIOKGNMK_02278

96. Riboflavin kinase (RBFK), EC 2.7.1.26
   ATP + Riboflavin C17H20N4O6 -> ADP + FMN C17H19N4O9P + H+  (cytosol)
   Genes: CIOKGNMK_02574

97. FMN adenylyltransferase (FMNAT), EC 2.7.7.2
   ATP + FMN C17H19N4O9P + H+ -> Flavin adenine dinucleotide oxidized + Diphosphate  (cytosol)
   Genes: CIOKGNMK_01819 or CIOKGNMK_02574

98. FMN reductase (FMNRx), EC 1.5.1.-, 1.5.1.36, 1.5.1.39, 1.5.1.41, 1.5.1.42
   FMN C17H19N4O9P + H+ + Nicotinamide adenine dinucleotide - reduced -> Reduced FMN + Nicotinamide adenine dinucleotide  (cytosol)
   Genes: CIOKGNMK_01348 or CIOKGNMK_02278

99. FMN reductase (FMNRx2), EC 1.5.1.-, 1.5.1.38, 1.5.1.39
   FMN C17H19N4O9P + H+ + Nicotinamide adenine dinucleotide phosphate - reduced -> Reduced FMN + Nicotinamide adenine dinucleotide phosphate  (cytosol)
   Genes: CIOKGNMK_01348 or CIOKGNMK_02278 or (CIOKGNMK_04662 and CIOKGNMK_04663)

100. 2,3-dihydroxybenzoylserine hydrolase (DHBSH)
   2,3-dihydroxybenzoylserine + H2O -> 2,3-Dihydroxybenzoate + L-Serine  (cytosol)

101. 2,3-dihydro-2,3-dihydroxybenzoate dehydrogenase (DHBD), EC 1.3.1.28
   2,3-Dihydro-2,3-dihydroxybenzoate + Nicotinamide adenine dinucleotide <-> 2,3-Dihydroxybenzoate + H+ + Nicotinamide adenine dinucleotide - reduced  (cytosol)
   Genes: CIOKGNMK_02037 or CIOKGNMK_03644

102. 2,3-dihydroxybenzoate adenylate synthase (DHBS), EC 2.7.7.58
   2,3-Dihydroxybenzoate + ATP + H+ -> (2,3-Dihydroxybenzoyl)adenylate + Diphosphate  (cytosol)
   Genes: CIOKGNMK_02035

103. Enterochelin synthase (ENTCS)
   3 (2,3-Dihydroxybenzoyl)adenylate + 3 L-seryl-AMP -> 6 AMP + Enterochelin + 10 H+  (cytosol)
   Genes: CIOKGNMK_01798

104. (L-seryl)adenylate synthase (SERASr)
   ATP + H+ + L-Serine <-> Diphosphate + L-seryl-AMP  (cytosol)
   Genes: CIOKGNMK_02028

105. 1,4-dihydroxy-2-napthoyl-CoA synthase (DHNCOAS)
   H+ + O-Succinylbenzoyl-CoA -> 1,4-dihydroxy-2-napthoyl-CoA + H2O  (cytosol)

106. 1,4-dihydroxy-2-napthoyl-CoA thioesterase (DHNCOAT)
   1,4-dihydroxy-2-napthoyl-CoA + H2O -> Coenzyme A + 1,4-Dihydroxy-2-naphthoate + H+  (cytosol)
   Genes: CIOKGNMK_01423 or CIOKGNMK_02038 or CIOKGNMK_04809

107. 1-Deoxy-D-xylulose kinase (DXYLK), EC 2.7.1
   ATP + 1-deoxy-D-xylulose -> ADP + 1-deoxy-D-xylulose 5-phosphate + H+  (cytosol)
   Genes: CIOKGNMK_02426

108. Erythrose 4-phosphate dehydrogenase (E4PD), EC 1.2.1.72
   D-Erythrose 4-phosphate + H2O + Nicotinamide adenine dinucleotide <-> 4-Phospho-D-erythronate + 2 H+ + Nicotinamide adenine dinucleotide - reduced  (cytosol)
   Genes: CIOKGNMK_03116 or CIOKGNMK_03944 or CIOKGNMK_04574

109. Erythronate 4-phosphate (4per) dehydrogenase (PERD), EC 1.1.1.290
   4-Phospho-D-erythronate + Nicotinamide adenine dinucleotide <-> H+ + Nicotinamide adenine dinucleotide - reduced + 2-Oxo-3-hydroxy-4-phosphobutanoate  (cytosol)
   Genes: CIOKGNMK_01866

110. FAD reductase (FADRx), EC 1.5.1.36, 1.5.1.37, 1.5.1.45
   Flavin adenine dinucleotide oxidized + H+ + Nicotinamide adenine dinucleotide - reduced -> Flavin adenine dinucleotide reduced + Nicotinamide adenine dinucleotide  (cytosol)
   Genes: CIOKGNMK_02278

111. FAD reductase (FADRx2), EC 1.5.1.30, 1.5.1.45
   Flavin adenine dinucleotide oxidized + H+ + Nicotinamide adenine dinucleotide phosphate - reduced -> Flavin adenine dinucleotide reduced + Nicotinamide adenine dinucleotide phosphate  (cytosol)
   Genes: CIOKGNMK_04662 and CIOKGNMK_04663

112. Fe(III) reduction (FE3Ri)
   Flavin adenine dinucleotide reduced + 2 Iron (Fe3+) -> Flavin adenine dinucleotide oxidized + 2 Fe2+ + 2 H+  (cytosol)
   Genes: CIOKGNMK_02278

113. GDP diphosphokinase (GDPDPK), EC 2.7.6.5
   ATP + GDP -> AMP + H+ + Guanosine 3',5'-bis(diphosphate)  (cytosol)
   Genes: CIOKGNMK_02375 or CIOKGNMK_03574 or CIOKGNMK_04670

114. Guanosine-3',5'-bis(diphosphate) 3'-diphosphatase (PPGPPDP), EC 3.1.7.2
   H2O + Guanosine 3',5'-bis(diphosphate) -> GDP + Diphosphate  (cytosol)
   Genes: CIOKGNMK_02375 or CIOKGNMK_03574

115. Glutathione hydralase (periplasmic) (GTHRDHpp), EC 3.4.19.13
   Reduced glutathione + H2O -> Cys Gly + L-Glutamate  (periplasm)
   Genes: CIOKGNMK_02223

116. GTP cyclohydrolase I (GTPCI), EC 3.5.4.16
   GTP + H2O -> 2-Amino-4-hydroxy-6-(erythro-1,2,3-trihydroxypropyl)dihydropteridine triphosphate + Formate + H+  (cytosol)
   Genes: CIOKGNMK_01735

117. Dihydroneopterin triphosphate pyrophosphatase (DNTPPA), EC 3.6.1.67
   2-Amino-4-hydroxy-6-(erythro-1,2,3-trihydroxypropyl)dihydropteridine triphosphate + H2O -> Dihydroneopterin monophosphate + H+ + Diphosphate  (cytosol)
   Genes: CIOKGNMK_02302 or CIOKGNMK_02629 or CIOKGNMK_04025 or CIOKGNMK_04153 or CIOKGNMK_05003

118. Dihydroneopterin monophosphate dephosphorylase (DNMPPA), EC 3.6.1.-
   Dihydroneopterin monophosphate + H2O -> Dihydroneopterin + Phosphate  (cytosol)
   Genes: CIOKGNMK_02302 or CIOKGNMK_03117 or CIOKGNMK_03383 or CIOKGNMK_04153

119. Dihydroneopterin aldolase reversible (DHNPA2r), EC 4.1.2.25
   Dihydroneopterin <-> 6-hydroxymethyl dihydropterin + Glycolaldehyde  (cytosol)
   Genes: CIOKGNMK_04097

120. 6-hydroxymethyl-dihydropterin pyrophosphokinase (HPPK2), EC 2.7.6.3
   6-hydroxymethyl dihydropterin + ATP -> 6-hydroxymethyl-dihydropterin pyrophosphate + AMP + H+  (cytosol)
   Genes: CIOKGNMK_02673

121. GTP cyclohydrolase II (25drapp) (GTPCII2), EC 3.5.4.25
   GTP + 3 H2O -> 2,5-Diamino-6-(ribosylamino)-4-(3H)-pyrimidinone 5'-phosphate + Formate + 2 H+ + Diphosphate  (cytosol)
   Genes: CIOKGNMK_01028

122. Diaminohydroxyphosphoribosylaminopryrimidine deaminase (25drapp) (DHPPDA2), EC 3.5.4.26
   2,5-Diamino-6-(ribosylamino)-4-(3H)-pyrimidinone 5'-phosphate + H2O + H+ -> 5-Amino-6-(5'-phosphoribosylamino)uracil + Ammonium  (cytosol)
   Genes: CIOKGNMK_02861

123. 5-amino-6-(5-phosphoribosylamino)uracil reductase (APRAUR), EC 1.1.1.193
   5-Amino-6-(5'-phosphoribosylamino)uracil + H+ + Nicotinamide adenine dinucleotide phosphate - reduced -> 5-Amino-6-(5'-phosphoribitylamino)uracil + Nicotinamide adenine dinucleotide phosphate  (cytosol)
   Genes: CIOKGNMK_02861

124. Pyrimidine phosphatase (PMDPHT), EC 3.1.3.-, 3.1.3.104
   5-Amino-6-(5'-phosphoribitylamino)uracil + H2O -> 4-(1-D-Ribitylamino)-5-aminouracil + Phosphate  (cytosol)
   Genes: CIOKGNMK_00034 or CIOKGNMK_01882 or CIOKGNMK_02267 or CIOKGNMK_02309 or CIOKGNMK_02929

125. GTP diphosphokinase (GTPDPK), EC 2.7.6.5
   ATP + GTP -> AMP + Guanosine 3'-diphosphate 5'-triphosphate + H+  (cytosol)
   Genes: CIOKGNMK_04670

126. Guanosine 3'-diphosphate 5'-triphosphate 3'-diphosphatase (GDPTPDP), EC 3.1.7.2
   Guanosine 3'-diphosphate 5'-triphosphate + H2O -> GTP + Diphosphate  (cytosol)
   Genes: CIOKGNMK_02375 or CIOKGNMK_03574

127. Guanosine-5'-triphosphate,3'-diphosphate diphosphatase (GTPDPDP), EC 3.6.1.11, 3.6.1.40
   Guanosine 3'-diphosphate 5'-triphosphate + H2O -> H+ + Phosphate + Guanosine 3',5'-bis(diphosphate)  (cytosol)
   Genes: CIOKGNMK_02339 or CIOKGNMK_04311

128. Hydroxyethylthiazole kinase (HETZK), EC 2.7.1.50
   4-Methyl-5-(2-hydroxyethyl)-thiazole + ATP -> 4-Methyl-5-(2-phosphoethyl)-thiazole + ADP + H+  (cytosol)
   Genes: CIOKGNMK_01715 or CIOKGNMK_02977

129. Hydroxymethylpyrimidine kinase (ATP) (HMPK1), EC 2.7.1.49
   4-Amino-5-hydroxymethyl-2-methylpyrimidine + ATP -> 4-Amino-2-methyl-5-phosphomethylpyrimidine + ADP + H+  (cytosol)
   Genes: CIOKGNMK_01714 or CIOKGNMK_04235 or CIOKGNMK_04883

130. Isochorismate synthase (ICHORS), EC 5.4.4.2
   Chorismate <-> Isochorismate  (cytosol)

131. Isochorismatase (ICHORT), EC 3.3.2.1
   H2O + Isochorismate -> 2,3-Dihydro-2,3-dihydroxybenzoate + Pyruvate  (cytosol)
   Genes: CIOKGNMK_02036 or CIOKGNMK_02186

132. Lipoate-ATP adenylate transferase (LIPATPT), EC 2.7.7.63, 6.3.1.20
   ATP + Lipoate + H+ -> Lipoyl-AMP + Diphosphate  (cytosol)
   Genes: CIOKGNMK_00824

133. Lipoyl-adenylate protein ligase (LIPAMPL)
   Lipoyl-AMP -> AMP + Lipoate (protein bound)  (cytosol)
   Genes: CIOKGNMK_00824

134. L threonine kinase (LTHRK), EC 2.7.1.177
   ATP + L-Threonine -> ADP + H+ + L-Threonine O-3-phosphate  (cytosol)
   Genes: CIOKGNMK_00864 or CIOKGNMK_03086

135. 3-methyl-2-oxobutanoate hydroxymethyltransferase (MOHMT), EC 2.1.2.11
   3-Methyl-2-oxobutanoate + H2O + 5,10-Methylenetetrahydrofolate -> 2-Dehydropantoate + 5,6,7,8-Tetrahydrofolate  (cytosol)
   Genes: CIOKGNMK_02672

136. 2-dehydropantoate 2-reductase (DPR), EC 1.1.1.169
   2-Dehydropantoate + H+ + Nicotinamide adenine dinucleotide phosphate - reduced -> Nicotinamide adenine dinucleotide phosphate + (R)-Pantoate  (cytosol)
   Genes: CIOKGNMK_00491 or CIOKGNMK_01627 or CIOKGNMK_02872 or CIOKGNMK_04501

137. NAD diphosphatase (NADDP), EC 3.6.1.22, 3.6.1.9
   H2O + Nicotinamide adenine dinucleotide -> AMP + 2 H+ + NMN  (cytosol)
   Genes: CIOKGNMK_02212 or CIOKGNMK_04233 or CIOKGNMK_04946

138. Nicotinamide-nucleotide adenylyltransferase (NMNAT), EC 2.7.7.1, 2.7.7.18
   ATP + H+ + NMN -> Nicotinamide adenine dinucleotide + Diphosphate  (cytosol)
   Genes: CIOKGNMK_02536 or CIOKGNMK_03918

139. Nicotinamide-nucleotide amidase (NMNDA), EC 3.5.1.42
   H2O + NMN -> Ammonium + Nicotinate D-ribonucleotide  (cytosol)
   Genes: CIOKGNMK_04640

140. NMN nucleosidase (NMNN), EC 3.2.2.14
   H2O + NMN -> H+ + Nicotinamide + Alpha-D-Ribose 5-phosphate  (cytosol)
   Genes: CIOKGNMK_04533

141. Nicotinamidase (NNAM), EC 3.5.1.19
   H2O + Nicotinamide -> Nicotinate + Ammonium  (cytosol)
   Genes: CIOKGNMK_03728 or CIOKGNMK_03941

142. Nicotinic acid mononucleotide pyrophosphorylase (NAMNPP), EC 6.3.4.21
   ATP + H2O + Nicotinate + 5-Phospho-alpha-D-ribose 1-diphosphate -> ADP + Nicotinate D-ribonucleotide + Phosphate + Diphosphate  (cytosol)
   Genes: CIOKGNMK_01342

143. NAD kinase (NADK), EC 2.7.1.23
   ATP + Nicotinamide adenine dinucleotide -> ADP + H+ + Nicotinamide adenine dinucleotide phosphate  (cytosol)
   Genes: CIOKGNMK_03288

144. NAD nucleosidase (NADN), EC 3.2.2.5, 3.2.2.6, 3.5.1.-
   H2O + Nicotinamide adenine dinucleotide -> ADPribose + H+ + Nicotinamide  (cytosol)

145. NAD synthase (nh3) (NADS1), EC 6.3.1.5, 6.3.5.1
   ATP + Deamino-NAD+ + Ammonium -> AMP + H+ + Nicotinamide adenine dinucleotide + Diphosphate  (cytosol)
   Genes: CIOKGNMK_03120 or CIOKGNMK_03658

146. Nmn hydrolysis (NMNR), EC 3.1.3.-, 3.1.3.5
   H2O + NMN -> Phosphate + N Ribosylnicotinamide  (extracellular space)
   Genes: CIOKGNMK_04664

147. Pyridoxamine kinase (PYDAMK), EC 2.7.1.35
   ATP + Pyridoxamine -> ADP + H+ + Pyridoxamine 5'-phosphate  (cytosol)
   Genes: CIOKGNMK_04883

148. Ribosylnicotinamide kinase (RNMK), EC 2.7.1.22
   ATP + N Ribosylnicotinamide -> ADP + H+ + NMN  (cytosol)
   Genes: CIOKGNMK_02536

149. Thiamine kinase (TMK), EC 2.7.1.89
   ATP + Thiamin -> ADP + H+ + Thiamin monophosphate  (cytosol)
   Genes: CIOKGNMK_01496

150. Tyrosine lyase (TYRL), EC 4.1.99.19
   S-Adenosyl-L-methionine + Nicotinamide adenine dinucleotide phosphate - reduced + L-Tyrosine -> P-Cresol + 5'-Deoxyadenosine + Dehydroglycine + H+ + L-Methionine + Nicotinamide adenine dinucleotide phosphate  (cytosol)
   Genes: CIOKGNMK_00038

Genes: CIOKGNMK_01514, CIOKGNMK_02897, CIOKGNMK_02148, CIOKGNMK_02149, CIOKGNMK_02562, CIOKGNMK_02563, CIOKGNMK_02689, CIOKGNMK_01485, CIOKGNMK_02208, CIOKGNMK_03796, CIOKGNMK_03972, CIOKGNMK_01496, CIOKGNMK_01297, CIOKGNMK_03256, CIOKGNMK_00087, CIOKGNMK_01158, CIOKGNMK_02288, CIOKGNMK_03283, CIOKGNMK_04949, CIOKGNMK_01160, CIOKGNMK_02861, CIOKGNMK_02670, CIOKGNMK_03282, CIOKGNMK_01159, CIOKGNMK_03098, CIOKGNMK_00374, CIOKGNMK_01035, CIOKGNMK_04251, CIOKGNMK_03589, CIOKGNMK_04612, CIOKGNMK_04088, CIOKGNMK_00925, CIOKGNMK_01162, CIOKGNMK_02037, CIOKGNMK_03644, CIOKGNMK_02035, CIOKGNMK_00597, CIOKGNMK_02584, CIOKGNMK_01861, CIOKGNMK_01423, CIOKGNMK_02038, CIOKGNMK_04809, CIOKGNMK_04097, CIOKGNMK_02017, CIOKGNMK_02868, CIOKGNMK_03042, CIOKGNMK_01322, CIOKGNMK_02578, CIOKGNMK_02302, CIOKGNMK_03117, CIOKGNMK_03383, CIOKGNMK_04153, CIOKGNMK_02629, CIOKGNMK_04025, CIOKGNMK_05003, CIOKGNMK_02632, CIOKGNMK_00491, CIOKGNMK_01627, CIOKGNMK_02872, CIOKGNMK_04501, CIOKGNMK_02704, CIOKGNMK_02867, CIOKGNMK_02426, CIOKGNMK_03116, CIOKGNMK_03944, CIOKGNMK_04574, CIOKGNMK_01798, CIOKGNMK_02278, CIOKGNMK_04662, CIOKGNMK_04663, CIOKGNMK_01738, CIOKGNMK_03124, CIOKGNMK_03832, CIOKGNMK_01819, CIOKGNMK_02574, CIOKGNMK_01348, CIOKGNMK_02685, CIOKGNMK_02375, CIOKGNMK_03574, CIOKGNMK_04670, CIOKGNMK_04981, CIOKGNMK_03095, CIOKGNMK_02675, CIOKGNMK_05032, CIOKGNMK_03715, CIOKGNMK_02223, CIOKGNMK_04605, CIOKGNMK_01735, CIOKGNMK_01028, CIOKGNMK_02339, CIOKGNMK_04311, CIOKGNMK_02207, CIOKGNMK_02878, CIOKGNMK_01715, CIOKGNMK_02977, CIOKGNMK_02315, CIOKGNMK_01714, CIOKGNMK_04235, CIOKGNMK_04883, CIOKGNMK_02673, CIOKGNMK_02036, CIOKGNMK_02186, CIOKGNMK_01199, CIOKGNMK_01846, CIOKGNMK_00824, CIOKGNMK_00864, CIOKGNMK_03086, CIOKGNMK_03238, CIOKGNMK_04651, CIOKGNMK_04652, CIOKGNMK_02672, CIOKGNMK_02212, CIOKGNMK_04233, CIOKGNMK_04946, CIOKGNMK_03288, CIOKGNMK_03120, CIOKGNMK_03658, CIOKGNMK_01342, CIOKGNMK_02536, CIOKGNMK_03918, CIOKGNMK_04640, CIOKGNMK_04533, CIOKGNMK_04664, CIOKGNMK_03728, CIOKGNMK_03941, CIOKGNMK_02637, CIOKGNMK_02042, CIOKGNMK_01319, CIOKGNMK_01857, CIOKGNMK_02279, CIOKGNMK_02286, CIOKGNMK_04208, CIOKGNMK_02671, CIOKGNMK_04881, CIOKGNMK_02588, CIOKGNMK_03271, CIOKGNMK_02659, CIOKGNMK_01155, CIOKGNMK_01866, CIOKGNMK_00034, CIOKGNMK_01882, CIOKGNMK_02267, CIOKGNMK_02309, CIOKGNMK_02929, CIOKGNMK_05023, CIOKGNMK_03733, CIOKGNMK_03552, CIOKGNMK_02272, CIOKGNMK_02318, CIOKGNMK_03093, CIOKGNMK_03547, CIOKGNMK_02298, CIOKGNMK_04770, CIOKGNMK_01138, CIOKGNMK_02862, CIOKGNMK_04857, CIOKGNMK_02028, CIOKGNMK_01739, CIOKGNMK_03787, CIOKGNMK_04658, CIOKGNMK_03072, CIOKGNMK_00037, CIOKGNMK_00038, CIOKGNMK_02864, CIOKGNMK_04694, CIOKGNMK_00039, CIOKGNMK_02870, CIOKGNMK_03248, CIOKGNMK_02871, CIOKGNMK_04950, CIOKGNMK_02705, CIOKGNMK_02317, CIOKGNMK_02316, CIOKGNMK_04945